AGORA2 Streptococcus pneumoniae EU NP03: Glutathione metabolism
Organism: Streptococcus pneumoniae EU NP03
5 reactions and 3 genes.

reaction | equation | compartment | EC | gene rule | PMID
AMPTASECG: Alanyl Aminopeptidase (Cys-Gly) | L-cysteinylglycine + H2O -> L-cysteine + Glycine | cytosol | 3.4.11.1, 3.4.11.2, 3.4.11.23, 3.4.13.-, 3.4.13.18 | CN66_RS08370 or CN66_RS04380 | -
GLUCYS: Gamma-Glutamylcysteine Synthetase | ATP + L-cysteine + L-glutamate -> ADP + gamma-L-Glutamyl-L-cysteine + H+ + phosphate | cytosol | 6.3.2.2 | - | -
GTHS: Glutathione Synthetase | ATP + gamma-L-Glutamyl-L-cysteine + Glycine -> ADP + Reduced glutathione + H+ + phosphate | cytosol | 6.3.2.3 | - | -
GTHRD: glutathione disulfide reductase | 2 Reduced glutathione + NADP+ <-> Oxidized glutathione + H+ + NADPH | cytosol | 1.8.1.7 | CN66_RS06920 | -
GGTA: Gamma-glutamyltransferase | L-cysteinylglycine + L-glutamate -> Reduced glutathione + H2O | cytosol | 2.3.2.2 | - | -